KBase model GCF_000092225.1: Amino sugar and nucleotide sugar metabolism
Organism: Tsukamurella paurometabola DSM 20162
9 reactions and 9 genes.
The model file names no subsystems; reactions are grouped by the subsystem or pathway that their identifiers have in BiGG, VMH, KEGG or MetaCyc, so a group may be only a fragment of its pathway.

1. N-Acetyl-D-glucosamine-6-phosphate amidohydrolase, EC 3.5.1.25
   H2O + N-Acetyl-D-glucosamine 6-phosphate <-> Acetate + D-Glucosamine phosphate  (cytosol)
   Genes: TPAU_RS03925

2. D-glucosamine-6-phosphate aminohydrolase (ketol isomerizing), EC 3.5.99.6
   H2O + D-Glucosamine phosphate -> NH3 + D-fructose-6-phosphate  (cytosol)
   Genes: TPAU_RS03100

3. D-Glucosamine 1-phosphate 1,6-phosphomutase, EC 5.4.2.10
   D-Glucosamine1-phosphate <-> D-Glucosamine phosphate  (cytosol)
   Genes: TPAU_RS04315

4. UDP-N-acetylmuramate:NADP+ oxidoreductase, EC 1.1.1.158, 1.3.1.98
   NADP + UDP-MurNAc <-> NADPH + H+ + UDP-N-acetylglucosamine enolpyruvate  (cytosol)
   Genes: TPAU_RS18235

5. Phosphoenolpyruvate:UDP-N-acetyl-D-glucosamine 1-carboxyvinyl-transferase, EC 2.5.1.7
   UDP-N-acetylglucosamine + Phosphoenolpyruvate <-> Phosphate + UDP-N-acetylglucosamine enolpyruvate  (cytosol)
   Genes: TPAU_RS06295

6. chitobiose N-acetylglucosaminohydrolase, EC 3.2.1.52
   H2O + Chitobiose -> 2 N-Acetyl-D-glucosamine  (cytosol)
   Genes: TPAU_RS02060

7. Acetyl-CoA:D-glucosamine-1-phosphate N-acetyltransferase, EC 2.3.1.157
   Acetyl-CoA + D-Glucosamine1-phosphate -> CoA + H+ + N-Acetyl-D-glucosamine1-phosphate  (cytosol)
   Genes: TPAU_RS15980

8. UTP:N-acetyl-alpha-D-glucosamine-1-phosphate uridylyltransferase, EC 2.7.7.23
   UTP + N-Acetyl-D-glucosamine1-phosphate <-> PPi + UDP-N-acetylglucosamine  (cytosol)
   Genes: TPAU_RS15980

9. UDP-N-acetyl-D-glucosamine 4-epimerase, EC 5.1.3.2, 5.1.3.7
   UDP-N-acetylglucosamine <-> UDP-N-acetyl-D-galactosamine  (cytosol)
   Genes: TPAU_RS09160 and TPAU_RS00360

Genes: TPAU_RS09160, TPAU_RS00360, TPAU_RS03925, TPAU_RS03100, TPAU_RS18235, TPAU_RS06295, TPAU_RS02060, TPAU_RS15980, TPAU_RS04315